1702221.0 (lanl/friendlyNets): Lysine biosynthesis
Organism: Faecalibaculum rodentium
13 reactions and 9 genes.
The model file names no subsystems; reactions are grouped by the subsystem or pathway that their identifiers have in BiGG, VMH, KEGG or MetaCyc, so a group may be only a fragment of its pathway.

- N-Succinyl-L-2,6-diaminopimelate + H2O ⇌ Succinate + LL-2,6-Diaminopimelate in the cytosol. N-Succinyl-LL-2,6-diaminoheptanedioate amidohydrolase (EC 3.5.1.18), encoded by aalo17_RS01265 [WP_067554521.1].
- LL-2,6-Diaminopimelate ⇌ meso-2,6-Diaminopimelate in the cytosol. LL-2,6-Diaminoheptanedioate 2-epimerase (EC 5.1.1.7), encoded by dapF [WP_067555852.1].
- UDP-N-acetylmuramoyl-L-alanyl-D-glutamate + ATP + meso-2,6-Diaminopimelate → ADP + Phosphate + H+ + UDP-N-acetylmuramoyl-L-alanyl-D-gamma-glutamyl-meso-2-6-diaminopimelate in the cytosol. UDP-N-acetylmuramoyl-L-alanyl-D-glutamate:(L)-meso-2,6-diaminoheptanedioate gamma-ligase (ADP-forming) (EC 6.3.2.13), encoded by aalo17_RS05420 [WP_067556580.1].
- Ala-Ala + ATP + UDP-N-acetylmuramoyl-L-alanyl-D-gamma-glutamyl-meso-2-6-diaminopimelate → ADP + Phosphate + H+ + UDP-N-acetylmuramoyl-L-alanyl-D-glutamyl-6-carboxy-L-lysyl-D-alanyl- D-alanine in the cytosol. UDP-N-acetylmuramoyl-L-alanyl-D-glutamyl-meso-2,6-diaminoheptanedioate:D-alanyl-D-alanine ligase(ADP-forming) (EC 6.3.2.10, 6.3.2.15), no gene assigned.
- H+ + meso-2,6-Diaminopimelate → L-Lysine + CO2 in the cytosol. meso-2,6-diaminoheptanedioate carboxy-lyase (L-lysine-forming) (EC 4.1.1.20), encoded by lysA [WP_067555855.1].
- N-acetyl-LL-2,6-diaminopimelate + H2O ⇌ Acetate + LL-2,6-Diaminopimelate in the cytosol. N6-Acetyl-LL-2,6-diaminoheptanedioate amidohydrolase (EC 3.5.1.47), encoded by aalo17_RS03980 [WP_082743236.1].
- Pyruvate + L-Aspartate4-semialdehyde ⇌ (2S,4S)-4-Hydroxy-2,3,4,5-tetrahydrodipicolinate + H2O + H+ in the cytosol. L-aspartate-4-semialdehyde hydro-lyase [adding pyruvate and cyclizing; (2S,4S)-4-hydroxy-2,3,4,5-tetrahydrodipicolinate-forming] (EC 4.3.3.7), encoded by dapA [WP_067555850.1] or aalo17_RS11915 [WP_067559845.1].
- H2O + NADP + tetrahydrodipicolinate ⇌ NADPH + H+ + (2S,4S)-4-Hydroxy-2,3,4,5-tetrahydrodipicolinate in the cytosol. 2,3,4,5-tetrahydrodipicolinate:NADP+ 4-oxidoreductase, encoded by dapB [WP_082743235.1].
- H2O + NAD + tetrahydrodipicolinate ⇌ NADH + H+ + (2S,4S)-4-Hydroxy-2,3,4,5-tetrahydrodipicolinate in the cytosol. 2,3,4,5-tetrahydrodipicolinate:NAD+ 4-oxidoreductase (EC 1.17.1.8), encoded by dapB [WP_082743235.1].
- L-2-Amino-6-oxopimelate → H2O + H+ + tetrahydrodipicolinate in the cytosol. rxn03012 (EC 3.5.99.-), no gene assigned.
- tetrahydrodipicolinate + H2O + Acetyl-CoA → L-2-Acetamido-6-oxopimelate + CoA in the cytosol. Acetyl-CoA:L-2,3,4,5-tetrahydrodipicolinate N2-acetyltransferase (EC 2.3.1.89), encoded by dapD [WP_236940530.1].
- L-Glutamate + L-2-Acetamido-6-oxopimelate → 2-Oxoglutarate + N-acetyl-LL-2,6-diaminopimelate in the cytosol. Acetyl-L,L-diaminopimelate aminotransferase (EC 2.6.1.-), no gene assigned.
- NADP + tetrahydrodipicolinate ⇌ NADPH + H+ + Dihydrodipicolinate in the cytosol. 2,3,4,5-Tetrahydrodipicolinate:NADP+ oxidoreductase (EC 1.3.1.26), encoded by dapB [WP_082743235.1].